Reactions with no subsystem in an organism or community that the file does not name (part 2 of 2)
Subsystem of B_producta (DriesClose/Validation-PaRMMoSaHN), a genome-scale metabolic model of an organism or community that the file does not name. It holds 240 reactions and 115 genes.

- H+ [extracellular space] + D-Arabinose [extracellular space] <-> H+ [cytosol] + D-Arabinose [cytosol]. D-Arabinose transport via proton symport, encoded by OCPOBL_19810.
- CoA [extracellular space] <-> CoA [cytosol]. CoA transporter, encoded by OCPOBL_27065.
- H2O [cytosol] + ATP [cytosol] + Glycine [extracellular space] -> Phosphate [cytosol] + H+ [cytosol] + ADP [cytosol] + Glycine [cytosol]. ATP phosphohydrolase (polar-amino-acid-importing) (EC 3.6.3.21), encoded by OCPOBL_04110 or OCPOBL_04725 or OCPOBL_28795.
- H2O [cytosol] + ATP [cytosol] + L-Serine [extracellular space] -> Phosphate [cytosol] + H+ [cytosol] + ADP [cytosol] + L-Serine [cytosol]. ATP phosphohydrolase (polar-amino-acid-importing) (EC 3.6.3.21), encoded by OCPOBL_03790 or OCPOBL_16820.
- H2O [cytosol] + ATP [cytosol] + Maltodextrin [extracellular space] -> Phosphate [cytosol] + H+ [cytosol] + ADP [cytosol] + Maltodextrin [cytosol]. rxn11140, encoded by OCPOBL_02305 or OCPOBL_04110 or OCPOBL_16585.
- H+ [extracellular space] + NH3 [extracellular space] -> H+ [cytosol] + NH3 [cytosol]. ammonia transporter, encoded by OCPOBL_18955.
- PPi [cytosol] + 3 H+ [cytosol] -> 3 H+ [extracellular space] + PPi [extracellular space]. phosphate ABC transporter permease protein, encoded by OCPOBL_03660.
- H+ [extracellular space] + L-Lactate [periplasm] <-> H+ [cytosol] + L-Lactate [cytosol]. transport of lactate [extraorganism-cytosol](secondary symport), encoded by OCPOBL_26890.
- H+ [extracellular space] + L-Lactate [extracellular space] <-> H+ [cytosol] + L-Lactate [cytosol]. L-lactate reversible transport via proton symport, encoded by OCPOBL_26890.
- L-Lactate [cytosol] + H+ [extracellular space] -> H+ [cytosol] + L-Lactate [extracellular space]. L-lactate transport out via proton antiport, encoded by OCPOBL_26890.
- H+ [extracellular space] + Fumarate [periplasm] <-> H+ [cytosol] + Fumarate [cytosol]. transport of fumarate [extraorganism-cytosol](secondary symport), encoded by OCPOBL_03245 or OCPOBL_26925.
- 2 H+ [extracellular space] + Fumarate [extracellular space] <-> 2 H+ [cytosol] + Fumarate [cytosol]. Transport of dicarboxylates, extracellular (EC 2.A.56.-.-), encoded by OCPOBL_03245 or OCPOBL_26925.
- Fumarate [cytosol] + H+ [extracellular space] -> H+ [cytosol] + Fumarate [extracellular space]. FUMt3, encoded by OCPOBL_03245 or OCPOBL_26925.
- H+ [extracellular space] + Nitrate [periplasm] <-> H+ [cytosol] + Nitrate [cytosol]. transport of no3- [extraorganism-cytosol](secondary symport), encoded by OCPOBL_12805.
- Nitrate [extracellular space] + H+ [extracellular space] <-> H+ [cytosol] + Nitrate [cytosol]. nitrate transport in via proton symport, encoded by OCPOBL_12805.
- Nitrate [cytosol] + H+ [extracellular space] -> H+ [cytosol] + Nitrate [extracellular space]. NO3t3, encoded by OCPOBL_12805.
- H2O [cytosol] + ATP [cytosol] + Nitrate [extracellular space] -> Phosphate [cytosol] + H+ [cytosol] + ADP [cytosol] + Nitrate [cytosol]. nitrate-transporting ATPase (EC 3.6.3.26, 7.3.2.e), encoded by OCPOBL_06980.
- H+ [extracellular space] + 4-Hydroxybenzoate [periplasm] <-> H+ [cytosol] + 4-Hydroxybenzoate [cytosol]. transport of p-hydroxybenzoate [extraorganism-cytosol](secondary symport), encoded by OCPOBL_28115.
- H+ [extracellular space] + 4-Hydroxybenzoate [extracellular space] <-> H+ [cytosol] + 4-Hydroxybenzoate [cytosol]. 4-Hydroxybenzoate transport via proton symport, encoded by OCPOBL_28115.
- H+ [extracellular space] + Benzoate [extracellular space] <-> H+ [cytosol] + Benzoate [cytosol]. transport of benzoate [periplasm-cytosol](secondary symport) irreversible, encoded by OCPOBL_26925 or OCPOBL_28115.
- H+ [extracellular space] + L-Tyrosine [periplasm] <-> H+ [cytosol] + L-Tyrosine [cytosol]. transport of l-tyrosine [extraorganism-cytosol](secondary symport), encoded by OCPOBL_17500 or OCPOBL_17840.
- H+ [extracellular space] + L-Tyrosine [extracellular space] <-> H+ [cytosol] + L-Tyrosine [cytosol]. TYRt6 (EC 2.A.3.1.-), encoded by OCPOBL_17500 or OCPOBL_17840.
- L-Tyrosine [cytosol] + H+ [extracellular space] -> H+ [cytosol] + L-Tyrosine [extracellular space]. L-tyrosine transport in via proton antiport (vacuolar), encoded by OCPOBL_17500 or OCPOBL_17840.
- H+ [extracellular space] + Fe2+ [periplasm] -> H+ [cytosol] + Fe2+ [cytosol]. transport of fe+2 [extraorganism-cytosol](secondary symport), encoded by OCPOBL_16360.
- H+ [extracellular space] + Fe2+ [extracellular space] <-> H+ [cytosol] + Fe2+ [cytosol]. Transport of Fe2+, encoded by OCPOBL_16360.
- Fe2+ [cytosol] + H+ [extracellular space] -> H+ [cytosol] + Fe2+ [extracellular space]. iron (Fe+2) transport out via proton antiport (periplasm), encoded by OCPOBL_16360.
- H2O [cytosol] + ATP [cytosol] + Fe2+ [extracellular space] -> Phosphate [cytosol] + H+ [cytosol] + ADP [cytosol] + Fe2+ [cytosol]. iron (II) transport via ABC system, encoded by OCPOBL_00865 or OCPOBL_04045 or OCPOBL_04110 or OCPOBL_06210 or OCPOBL_15060 or OCPOBL_16585 or OCPOBL_17075 or OCPOBL_23135 or OCPOBL_23140 or OCPOBL_28355 or OCPOBL_28365 or OCPOBL_28795.
- 2 H+ [extracellular space] + Itaconate [extracellular space] <-> 2 H+ [cytosol] + Itaconate [cytosol]. Itaconate transport via proton symport, encoded by OCPOBL_03245 or OCPOBL_26925.
- H+ [extracellular space] + CELB [extracellular space] <-> H+ [cytosol] + CELB [cytosol]. Cellobiose transport via proton symport, encoded by OCPOBL_27175.
- H+ [cytosol] + NADH [cytosol] + 2 Na+ [cytosol] + Ubiquinone-8 [cytosol] -> NAD [cytosol] + 2 Na+ [extracellular space] + Ubiquinol-8 [cytosol]. NADH-Ubiquinone Oxidoreductase (Na+ translocating), encoded by OCPOBL_00570 or OCPOBL_03220 or OCPOBL_03235 or OCPOBL_04400 or OCPOBL_06085 or OCPOBL_06465 or OCPOBL_06660 or OCPOBL_10885 or OCPOBL_11080 or OCPOBL_11165 or OCPOBL_12630 or OCPOBL_13935 or OCPOBL_14590 or OCPOBL_17840 or OCPOBL_19810 or OCPOBL_21555 or OCPOBL_24315 or OCPOBL_25180 or OCPOBL_26890 or OCPOBL_26925 or OCPOBL_28285.
- H2O [cytosol] + ATP [cytosol] + GABA [extracellular space] -> Phosphate [cytosol] + H+ [cytosol] + ADP [cytosol] + GABA [cytosol]. 4-Aminobutyrate transport via ABC system, encoded by OCPOBL_04110.
- H2O [cytosol] + ATP [cytosol] + D-Mannose [extracellular space] -> Phosphate [cytosol] + H+ [cytosol] + ADP [cytosol] + D-Mannose [cytosol]. D-mannose transport via ABC system, encoded by OCPOBL_00525 or OCPOBL_10250 or OCPOBL_16585 or OCPOBL_28175.
- H2O [cytosol] + ATP [cytosol] + D-Mannitol [extracellular space] -> Phosphate [cytosol] + H+ [cytosol] + ADP [cytosol] + D-Mannitol [cytosol]. D-mannitol transport via ABC system, encoded by OCPOBL_16585.
- H+ [cytosol] + Deoxycholate [cytosol] <-> H+ [extracellular space] + Deoxycholate [extracellular space]. Deoxycholate transporter, encoded by OCPOBL_04400 or OCPOBL_11165.
- H2O [cytosol] + ATP [cytosol] + Folate [extracellular space] -> Phosphate [cytosol] + H+ [cytosol] + ADP [cytosol] + Folate [cytosol]. folate ABC transporter, encoded by OCPOBL_12175.
- H+ [extracellular space] + 6-deoxy-6-sulfo-D-glucopyranose [extracellular space] <-> H+ [cytosol] + 6-deoxy-6-sulfo-D-glucopyranose [cytosol]. putative sulfoquinovose transporter, encoded by OCPOBL_11220.
- H+ [extracellular space] + (S)-2,3-Dihydroxypropane-1-sulfonate-e0 [extracellular space] <-> H+ [cytosol] + (S)-2,3-Dihydroxypropane-1-sulfonate-c0 [cytosol]. DHPS transporter, encoded by OCPOBL_27175.
- H2O [extracellular space] <-> H2O [cytosol]. H2Ot5, no gene assigned.
- CO2 [extracellular space] <-> CO2 [cytosol]. CO2 transporter via diffusion, no gene assigned.
- O2 [extracellular space] <-> O2 [cytosol]. O2 transport via diffusion, no gene assigned.
- H+ [extracellular space] + 5-Methylthio-D-ribose [extracellular space] <-> H+ [cytosol] + 5-Methylthio-D-ribose [cytosol]. 5-Methylthio-D-ribose transport in/out via proton symport, no gene assigned.
- (R)-1,2-Propanediol [cytosol] <-> (R)-1,2-Propanediol [extracellular space]. (R)-Propane-1,2-diol transport via diffusion (extracellular to periplasm), no gene assigned.
- 1,2-Propanediol [cytosol] <-> 1,2-Propanediol [extracellular space]. (S)-Propane-1,2-diol transport via diffusion (extracellular to periplasm), no gene assigned.
- Acetaldehyde [cytosol] <-> Acetaldehyde [extracellular space]. acetaldehyde transport via diffusion (extracellular to periplasm), no gene assigned.
- HCN [cytosol] <-> HCN [extracellular space]. Cyanide transport via diffusion (extracellular to periplasm), no gene assigned.
- DMSO [cytosol] <-> DMSO [extracellular space]. Dimethyl sulfoxide transport via diffusion (extracellular to periplasm), no gene assigned.
- Methyl sulfide [cytosol] <-> Methyl sulfide [extracellular space]. Dimethyl sulfide transport via diffusion (extracellular to periplasm), no gene assigned.
- Ethanol [cytosol] <-> Ethanol [extracellular space]. ethanol transport via diffusion (extracellular to periplasm), no gene assigned.
- Formaldehyde [cytosol] <-> Formaldehyde [extracellular space]. formaldehyde transport via diffusion (extracellular to periplasm), no gene assigned.
- D-Glyceraldehyde [cytosol] <-> D-Glyceraldehyde [extracellular space]. Glyceraldehyde transport via diffusion (extracellular to periplasm), no gene assigned.
- H2O2 [cytosol] <-> H2O2 [extracellular space]. hydrogen peroxide transport via diffusion (external), no gene assigned.
- H+ [cytosol] + H2S [cytosol] <-> H+ [extracellular space] + H2S [extracellular space]. h2s transport (periplasm), no gene assigned.
- H2 [cytosol] <-> H2 [extracellular space]. hydrogen transport via diffusion (extracellular to periplasm), no gene assigned.
- indol [cytosol] <-> indol [extracellular space]. Indole transport via diffusion (extracellular to periplasm), no gene assigned.
- Molybdate [cytosol] <-> Molybdate [extracellular space]. molybdate transport via diffusion (extracellular to periplasm), no gene assigned.
- Nitrous oxide [cytosol] <-> Nitrous oxide [extracellular space]. nitrious oxide transport via diffusion (extracellular to periplasm), no gene assigned.
- NO [cytosol] <-> NO [extracellular space]. nitric oxide transport via diffusion (extracellular to periplasm), no gene assigned.
- Propanal [cytosol] <-> Propanal [extracellular space]. propanal transport via diffusion (extracellular to periplasm), no gene assigned.
- (CH3)3NO [cytosol] <-> (CH3)3NO [extracellular space]. Trimethylamine N-oxide transport via diffusion (extracellular to periplasm), no gene assigned.
- MTTL [extracellular space] <-> MTTL [cytosol]. Methanethiol Transport, no gene assigned.
- Methane [extracellular space] <-> Methane [cytosol]. Methane Transport, no gene assigned.
- H+ [extracellular space] + CO [cytosol] <-> H+ [cytosol] + CO [extracellular space]. CO transporter via diffusion, no gene assigned.
- Methanol [extracellular space] <-> Methanol [cytosol]. Methanol diffusion, no gene assigned.
- N2 [extracellular space] <-> N2 [cytosol]. Nitrogen exchange, diffusion, no gene assigned.
- hn [extracellular space] <-> hn [cytosol]. Ex16, no gene assigned.
- n-Butanol [cytosol] <-> n-Butanol [extracellular space]. TrnRxn_cpd03662, no gene assigned.
- Acetone [cytosol] <-> Acetone [extracellular space]. Acetone diffusion, no gene assigned.
- 1,3-Propanediol [cytosol] <-> 1,3-Propanediol [extracellular space]. rxn90023_c0, no gene assigned.
- H+ [cytosol] + 3-(1H-indol-3-yl)propanoate [cytosol] <-> H+ [extracellular space] + 3-(1H-indol-3-yl)propanoate [extracellular space]. Indole-3-Propionate transport, no gene assigned.
- H+ [extracellular space] + Phenylpropanoate [extracellular space] <-> H+ [cytosol] + Phenylpropanoate [cytosol]. 3-phenylpropionate transport via proton symport, reversible (periplasm), no gene assigned.
- H+ [cytosol] + Phloretate [cytosol] <-> H+ [extracellular space] + Phloretate [extracellular space]. Phloretate-transport, no gene assigned.
- H2O [cytosol] + ATP [cytosol] + Heme [extracellular space] -> Phosphate [cytosol] + H+ [cytosol] + ADP [cytosol] + Heme [cytosol]. Heme transport via ABC system, encoded by OCPOBL_11190 or OCPOBL_15060.
- H2O [cytosol] + ATP [cytosol] + Heme [cytosol] -> Phosphate [cytosol] + H+ [cytosol] + ADP [cytosol] + Heme [extracellular space]. heme-transporting ATPase (EC 3.6.3.41), encoded by OCPOBL_11190 or OCPOBL_15060.
- H2O [cytosol] + ATP [cytosol] + Zn2+ [extracellular space] -> Phosphate [cytosol] + H+ [cytosol] + ADP [cytosol] + Zn2+ [cytosol]. zinc transport via ABC system (EC 3.A.1.15.-, 7.2.2.s), encoded by OCPOBL_01010 or OCPOBL_13920 or OCPOBL_17075 or OCPOBL_17085 or OCPOBL_27610 or OCPOBL_28505.
- H2O [cytosol] + ATP [cytosol] + Zn2+ [cytosol] -> Phosphate [cytosol] + H+ [cytosol] + ADP [cytosol] + Zn2+ [extracellular space]. Zn2+-exporting ATPase (EC 3.6.3.5, 7.2.2.j), encoded by OCPOBL_01010 or OCPOBL_13920 or OCPOBL_17075 or OCPOBL_17085 or OCPOBL_27610 or OCPOBL_28505.
- Zn2+ [cytosol] + 2 H+ [extracellular space] <-> 2 H+ [cytosol] + Zn2+ [extracellular space]. zinc (Zn+2) transport out via proton antiport (periplasm), encoded by OCPOBL_11165.
- H2O [cytosol] + ATP [cytosol] + L-Lysine [extracellular space] -> Phosphate [cytosol] + H+ [cytosol] + ADP [cytosol] + L-Lysine [cytosol]. ATP phosphohydrolase (polar-amino-acid-importing) (EC 3.6.3.21), encoded by OCPOBL_03790.
- L-Lysine [cytosol] + H+ [extracellular space] -> H+ [cytosol] + L-Lysine [extracellular space]. L-lysine transport out via proton antiport reversible, encoded by OCPOBL_12630.
- L-Lysine [extracellular space] + H+ [extracellular space] <-> H+ [cytosol] + L-Lysine [cytosol]. Lysine transporter, encoded by OCPOBL_12630.
- H2O [cytosol] + ATP [cytosol] + L-Arginine [extracellular space] -> Phosphate [cytosol] + H+ [cytosol] + ADP [cytosol] + L-Arginine [cytosol]. ATP phosphohydrolase (polar-amino-acid-importing) (EC 3.6.3.21, 3.A.1.3.-), encoded by OCPOBL_03790.
- L-Arginine [extracellular space] + H+ [extracellular space] <-> H+ [cytosol] + L-Arginine [cytosol]. Arginine symporter, encoded by OCPOBL_11995 or OCPOBL_17840 or OCPOBL_18565.
- L-Arginine [cytosol] + H+ [extracellular space] -> H+ [cytosol] + L-Arginine [extracellular space]. L-arginine transport out via proton antiport (cytoplasm to periplasm), encoded by OCPOBL_11995 or OCPOBL_17840 or OCPOBL_18565.
- H2O [cytosol] + ATP [cytosol] + L-Glutamine [extracellular space] -> Phosphate [cytosol] + H+ [cytosol] + ADP [cytosol] + L-Glutamine [cytosol]. ATP phosphohydrolase (polar-amino-acid-importing) (EC 3.6.3.21, 7.4.2.1), encoded by OCPOBL_03790.
- L-Glutamine [extracellular space] + Na+ [extracellular space] <-> L-Glutamine [cytosol] + Na+ [cytosol]. Na+ Glutamine symporter, encoded by OCPOBL_01045.
- L-Glutamine [extracellular space] + H+ [extracellular space] <-> H+ [cytosol] + L-Glutamine [cytosol]. L-glutamine reversible transport via proton symport, encoded by OCPOBL_01045.
- L-Glutamine [cytosol] + H+ [extracellular space] -> H+ [cytosol] + L-Glutamine [extracellular space]. L-glutamine transport in via proton antiport (vacuolar), encoded by OCPOBL_01045.
- H2O [cytosol] + ATP [cytosol] + Ornithine [extracellular space] -> Phosphate [cytosol] + H+ [cytosol] + ADP [cytosol] + Ornithine [cytosol]. ornithine transport via ABC system (EC 3.6.3.21), encoded by OCPOBL_03790.
- Ornithine [extracellular space] + H+ [extracellular space] <-> H+ [cytosol] + Ornithine [cytosol]. Arginine permease, encoded by OCPOBL_11995 or OCPOBL_17840 or OCPOBL_18565.
- Ornithine [cytosol] + H+ [extracellular space] -> H+ [cytosol] + Ornithine [extracellular space]. ornithine mitochondrial transport via proton antiport, encoded by OCPOBL_11995 or OCPOBL_17840 or OCPOBL_18565.
- H2O [cytosol] + ATP [cytosol] + D-Ribose [extracellular space] -> Phosphate [cytosol] + H+ [cytosol] + ADP [cytosol] + D-Ribose [cytosol]. monosaccharide-transporting ATPase (EC 3.6.3.17), encoded by OCPOBL_00525 or OCPOBL_01095 or OCPOBL_25915.
- H2O [cytosol] + ATP [cytosol] + D-Ribose [cytosol] -> Phosphate [cytosol] + H+ [cytosol] + ADP [cytosol] + D-Ribose [extracellular space]. D-ribose transport out via ABC system (EC 3.A.1.2.-), encoded by OCPOBL_00525 or OCPOBL_01095 or OCPOBL_25915.
- H2O [cytosol] + ATP [cytosol] + L-Histidine [extracellular space] -> Phosphate [cytosol] + H+ [cytosol] + ADP [cytosol] + L-Histidine [cytosol]. ATP phosphohydrolase (polar-amino-acid-importing) (EC 3.6.3.21), encoded by OCPOBL_03790 or OCPOBL_04110 or OCPOBL_15515.
- L-Histidine [extracellular space] + H+ [extracellular space] <-> H+ [cytosol] + L-Histidine [cytosol]. HISt2, encoded by OCPOBL_18325.
- L-Histidine [cytosol] + H+ [extracellular space] -> H+ [cytosol] + L-Histidine [extracellular space]. L-histidine transport in via proton antiport (vacuolar), encoded by OCPOBL_18325.
- H2O [cytosol] + ATP [cytosol] + Co2+ [extracellular space] -> Phosphate [cytosol] + H+ [cytosol] + ADP [cytosol] + Co2+ [cytosol]. Cobalt-ABC transport, encoded by OCPOBL_05725 or OCPOBL_12175 or OCPOBL_12180 or OCPOBL_13920 or OCPOBL_15060 or OCPOBL_17075 or OCPOBL_17085 or OCPOBL_19875.
- H2O [cytosol] + ATP [cytosol] + Co2+ [cytosol] -> Phosphate [cytosol] + H+ [cytosol] + ADP [cytosol] + Co2+ [extracellular space]. Cobalt (Co+2) ABC transporter (periplasm), encoded by OCPOBL_05725 or OCPOBL_12175 or OCPOBL_12180 or OCPOBL_13920 or OCPOBL_15060 or OCPOBL_17075 or OCPOBL_17085 or OCPOBL_19875.
- Co2+ [cytosol] + 2 H+ [extracellular space] <-> 2 H+ [cytosol] + Co2+ [extracellular space]. cobalt (Co+2) transport out via proton antiport (periplasm), encoded by OCPOBL_11165.
- H2O [cytosol] + ATP [cytosol] + L-Arabinose [extracellular space] -> Phosphate [cytosol] + H+ [cytosol] + ADP [cytosol] + L-Arabinose [cytosol]. L-arabinose transport via ABC system, encoded by OCPOBL_00525 or OCPOBL_01095 or OCPOBL_16585 or OCPOBL_25915.
- L-Arabinose [extracellular space] + H+ [extracellular space] <-> H+ [cytosol] + L-Arabinose [cytosol]. L-arabinose transport via proton symport, encoded by OCPOBL_19810.
- L-Arabinose [cytosol] + H+ [extracellular space] -> H+ [cytosol] + L-Arabinose [extracellular space]. L-arabinose transport via proton antiport (periplasm), encoded by OCPOBL_19810.
- H2O [cytosol] + ATP [cytosol] + Ni2+ [extracellular space] -> Phosphate [cytosol] + H+ [cytosol] + ADP [cytosol] + Ni2+ [cytosol]. nickel transport via ABC system (EC 3.6.3.24, 7.2.2.i), encoded by OCPOBL_02370 or OCPOBL_05725 or OCPOBL_09785 or OCPOBL_11170 or OCPOBL_11180 or OCPOBL_13920 or OCPOBL_15060 or OCPOBL_17085 or OCPOBL_26625.
- H2O [cytosol] + ATP [cytosol] + Ni2+ [cytosol] -> Phosphate [cytosol] + H+ [cytosol] + ADP [cytosol] + Ni2+ [extracellular space]. Nickle (Ni+2) ABC transporter (periplasm), encoded by OCPOBL_02370 or OCPOBL_05725 or OCPOBL_09785 or OCPOBL_11170 or OCPOBL_11180 or OCPOBL_13920 or OCPOBL_15060 or OCPOBL_17085 or OCPOBL_26625.
- Ni2+ [cytosol] + 2 H+ [extracellular space] <-> 2 H+ [cytosol] + Ni2+ [extracellular space]. nickle (Ni+2) transport out via proton antiport (periplasm), encoded by OCPOBL_04400 or OCPOBL_11165 or OCPOBL_16360.
- H2O [cytosol] + ATP [cytosol] + L-Methionine [extracellular space] -> Phosphate [cytosol] + H+ [cytosol] + ADP [cytosol] + L-Methionine [cytosol]. nonpolar-amino-acid-transporting ATPase (EC 3.6.3.22), encoded by OCPOBL_11175 or OCPOBL_15520 or OCPOBL_16820 or OCPOBL_28175.
- L-Methionine [cytosol] + H+ [extracellular space] -> H+ [cytosol] + L-Methionine [extracellular space]. L-methionine transport out via proton antiport, encoded by OCPOBL_25760.
- H+ [extracellular space] + L-Methionine [extracellular space] <-> H+ [cytosol] + L-Methionine [cytosol]. L-methionine reversible transport via proton symport, encoded by OCPOBL_25760.
- H2O [cytosol] + ATP [cytosol] + L-Cysteine [extracellular space] -> Phosphate [cytosol] + H+ [cytosol] + ADP [cytosol] + L-Cysteine [cytosol]. ATP phosphohydrolase (polar-amino-acid-importing) (EC 3.6.3.21), encoded by OCPOBL_03790 or OCPOBL_25310.
- H2O [cytosol] + ATP [cytosol] + L-Cysteine [cytosol] -> Phosphate [cytosol] + H+ [cytosol] + ADP [cytosol] + L-Cysteine [extracellular space]. L-cysteine export via ABC system (cytoplasm to periplasm), encoded by OCPOBL_03790 or OCPOBL_25310.
- H+ [extracellular space] + L-Cysteine [extracellular space] <-> H+ [cytosol] + L-Cysteine [cytosol]. L-cysteine reversible transport via proton symport, encoded by OCPOBL_26100 or OCPOBL_26925.
- H+ [extracellular space] + L-Asparagine [extracellular space] <-> H+ [cytosol] + L-Asparagine [cytosol]. L-asparagine transport in via proton symport, encoded by OCPOBL_01045.
- L-Asparagine [cytosol] + H+ [extracellular space] -> H+ [cytosol] + L-Asparagine [extracellular space]. L-asparagine transport in via proton antiport (vacuolar), encoded by OCPOBL_01045.
- H2O [cytosol] + ATP [cytosol] + L-Asparagine [extracellular space] -> Phosphate [cytosol] + H+ [cytosol] + ADP [cytosol] + L-Asparagine [cytosol]. L-asparagine transport via ABC system (periplasm) (EC 3.6.3.21), encoded by OCPOBL_03790.
- H2O [cytosol] + ATP [cytosol] + Ca2+ [cytosol] -> Phosphate [cytosol] + H+ [cytosol] + ADP [cytosol] + Ca2+ [extracellular space]. calcium efflux  via ABC system (EC 3.6.3.-, 3.6.3.8, 7.2.2.h), encoded by OCPOBL_13920 or OCPOBL_17085 or OCPOBL_17935 or OCPOBL_21770.
- 2 H+ [extracellular space] + Ca2+ [cytosol] <-> 2 H+ [cytosol] + Ca2+ [extracellular space]. calcium transport in/out via proton antiporter (EC 2.A.19.-.-), no gene assigned.
- H2O [cytosol] + ATP [cytosol] + Ca2+ [extracellular space] -> Phosphate [cytosol] + H+ [cytosol] + ADP [cytosol] + Ca2+ [cytosol]. calcium transport via ABC system (EC 3.6.3.-), encoded by OCPOBL_13920 or OCPOBL_17085 or OCPOBL_17935 or OCPOBL_21770.
- 3 Na+ [extracellular space] + Ca2+ [cytosol] -> 3 Na+ [cytosol] + Ca2+ [extracellular space]. calcium / sodium antiporter (1:1), no gene assigned.
- H2O [cytosol] + ATP [cytosol] + Cd2+ [cytosol] -> Phosphate [cytosol] + H+ [cytosol] + ADP [cytosol] + Cd2+ [extracellular space]. Cadmium-translocating P-type ATPase (EC 3.6.3.3, 3.6.3.46, 3.A.3.-.-), encoded by OCPOBL_01010 or OCPOBL_13920 or OCPOBL_17075 or OCPOBL_17085 or OCPOBL_21770.
- H+ [extracellular space] + Cd2+ [cytosol] <-> H+ [cytosol] + Cd2+ [extracellular space]. cadmium (Cd+2) transport out via proton antiport (periplasm), encoded by OCPOBL_11165.
- H2O [cytosol] + ATP [cytosol] + Cd2+ [extracellular space] -> Phosphate [cytosol] + H+ [cytosol] + ADP [cytosol] + Cd2+ [cytosol]. cadmium transport in via ABC system, encoded by OCPOBL_01010 or OCPOBL_13920 or OCPOBL_17075 or OCPOBL_17085 or OCPOBL_21770.
- H2O [cytosol] + ATP [cytosol] + Cu2+ [cytosol] -> Phosphate [cytosol] + H+ [cytosol] + ADP [cytosol] + Cu2+ [extracellular space]. Copper-transporting ATPase (EC 3.6.3.-, 3.6.3.4, 3.A.3.-.-), encoded by OCPOBL_01010 or OCPOBL_13920 or OCPOBL_17075 or OCPOBL_17085 or OCPOBL_28505.
- H+ [extracellular space] + Cu2+ [cytosol] <-> H+ [cytosol] + Cu2+ [extracellular space]. copper transport out via proton antiport, encoded by OCPOBL_04400 or OCPOBL_11165.
- H2O [cytosol] + ATP [cytosol] + Cu2+ [extracellular space] -> Phosphate [cytosol] + H+ [cytosol] + ADP [cytosol] + Cu2+ [cytosol]. Copper transport via ABC system, encoded by OCPOBL_01010 or OCPOBL_13920 or OCPOBL_17075 or OCPOBL_17085 or OCPOBL_28505.
- H+ [extracellular space] + Melibiose [extracellular space] <-> H+ [cytosol] + Melibiose [cytosol]. melibiose transport in via symport, encoded by OCPOBL_00570.
- Melibiose [cytosol] + H+ [extracellular space] -> H+ [cytosol] + Melibiose [extracellular space]. melibiose transport in via antiport (periplasm), encoded by OCPOBL_00570.
- H+ [extracellular space] + Nitrite [extracellular space] <-> H+ [cytosol] + Nitrite [cytosol]. nitrite transport in via proton symport, reversible, encoded by OCPOBL_06980.
- Nitrite [cytosol] + H+ [extracellular space] -> H+ [cytosol] + Nitrite [extracellular space]. nitrite transport out via proton antiport, encoded by OCPOBL_06980.
- 2 H+ [extracellular space] + Succinate [extracellular space] <-> 2 H+ [cytosol] + Succinate [cytosol]. Transport of succinate, extracellular (EC 2.A.56.-.-), encoded by OCPOBL_03245 or OCPOBL_26925.
- Succinate [cytosol] + H+ [extracellular space] -> H+ [cytosol] + Succinate [extracellular space]. succinate transport out via proton antiport (periplasm), encoded by OCPOBL_03245 or OCPOBL_26925.
- H2O [cytosol] + ATP [cytosol] + Succinate [extracellular space] -> Phosphate [cytosol] + H+ [cytosol] + ADP [cytosol] + Succinate [cytosol]. Succinate transport via ABC system, encoded by OCPOBL_14035.
- LACT [cytosol] + H+ [extracellular space] -> H+ [cytosol] + LACT [extracellular space]. Lactose transport via proton aniport (periplasm), encoded by OCPOBL_00570.
- H+ [extracellular space] + LACT [extracellular space] <-> H+ [cytosol] + LACT [cytosol]. Lactose transport via proton symport (periplasm), encoded by OCPOBL_00570.